AGORA2 Enterococcus faecalis Merz192: Pyrimidine catabolism
Organism: Enterococcus faecalis Merz192
16 reactions and 12 genes.

1. Cytosine Deaminase (CSND), EC 3.5.4.1
   cytosine + H2O + H+ → Ammonium + uracil  (cytosol)
   Genes: WU5_RS11360 or WU5_RS11365 or WU5_RS07770 or WU5_RS07825
   Rhea 20608; KEGG R00974; MetaNetX MNXR96927

2. Pyrimidine-Nucleoside Phosphorylase (Uracil) (PYNP2r), EC 2.4.2.2, 2.4.2.3
   phosphate + Uridine ⇌ alpha-D-Ribose 1-phosphate + uracil  (cytosol)
   Genes: WU5_RS04455
   Rhea 24391; KEGG R01876; MetaNetX MNXR103377

3. pyrimidine nucleoside phosphorylase cytosine (PYNP1r), EC 2.4.2.2
   cytosine + alpha-D-Ribose 1-phosphate ⇌ Cytidine + phosphate  (cytosol)
   Genes: WU5_RS04455
   MetaNetX MNXR4547

4. Cytidine Deaminase (CYTD), EC 3.5.4.5
   Cytidine + H2O + H+ → Ammonium + Uridine  (cytosol)
   Genes: WU5_RS04465
   Rhea 16072; KEGG R01878; MetaNetX MNXR97039

5. DCMP Deaminase (DCMPDA), EC 3.5.4.12
   dCMP + H2O + H+ ⇌ dUMP + Ammonium  (cytosol)
   Genes: WU5_RS16770
   Rhea 22927; KEGG R01663; MetaNetX MNXR97185

6. 5-Nucleotidase (dUMP) (NTD1), EC 3.1.3.5, 3.1.3.89
   dUMP + H2O → Deoxyuridine + phosphate  (cytosol)
   Genes: WU5_RS04080
   Rhea 29358; KEGG R02102; MetaNetX MNXR102028

7. NAD dependent dihydoorotic acid dehydrogenase (DHORDnad)
   (S)-dihydroorotate + NAD+ → H+ + NADH + Orotate  (cytosol)
   Genes: 1169248.3.1613_11.peg or 1169248.3.1614_10.peg

8. Dihydropyrimidinase (5, 6-Dihydrouracil) (DHPM1), EC 3.5.2.2
   5,6-dihydrouracil + H2O → N-carbamoyl-beta-alaninate + H+  (cytosol)
   Genes: WU5_RS17175
   Rhea 16124; KEGG R02269; MetaNetX MNXR97432

9. Dihydropyrimidinase (Dihydrothymine) (DHPM2), EC 3.5.2.2
   5,6-dihydrothymine + H2O → 3-Ureidoisobutyrate + H+  (cytosol)
   Genes: WU5_RS17175
   MetaNetX MNXR97433

10. DUTP Diphosphatase (DUTPDP), EC 3.6.1.-, 3.6.1.23, 3.6.1.9
   dUTP + H2O → dUMP + H+ + Diphosphate  (cytosol)
   Genes: WU5_RS03990
   Rhea 10251; KEGG R02100; MetaNetX MNXR97822

11. 5-Methylcytosine aminohydrolase (MCSNAH1r), EC 3.5.4.1
   5-Methylcytosine + H2O + H+ → Ammonium + Thymine  (cytosol)
   Genes: WU5_RS11365 or WU5_RS11360 or WU5_RS07825 or WU5_RS07770
   MetaNetX MNXR83288

12. 5-Nucleotidase (UMP) (NTD2), EC 3.1.3.5
   H2O + UMP → phosphate + Uridine  (cytosol)
   Genes: WU5_RS04080
   Rhea 29362; KEGG R00963; MetaNetX MNXR102032

13. 5-Nucleotidase (dCMP) (NTD3), EC 3.1.3.5, 3.1.3.89
   dCMP + H2O → Deoxycytidine + phosphate  (cytosol)
   Genes: WU5_RS04080
   Rhea 29366; KEGG R01664; MetaNetX MNXR102033

14. Deoxycytidine Deaminase (DCYTD), EC 3.5.4.5
   Deoxycytidine + H2O + H+ → Deoxyuridine + Ammonium  (cytosol)
   Genes: WU5_RS04465
   Rhea 13436; KEGG R02485; MetaNetX MNXR97207

15. 5-Nucleotidase (CMP) (NTD4), EC 3.1.3.5, 3.1.3.91
   CMP + H2O → Cytidine + phosphate  (cytosol)
   Genes: WU5_RS04080
   Rhea 29370; KEGG R00511; MetaNetX MNXR102034

16. 5-Nucleotidase (dTMP) (NTD5), EC 3.1.3.35, 3.1.3.5, 3.1.3.89
   dTMP + H2O → phosphate + Thymidine  (cytosol)
   Genes: WU5_RS04080
   Rhea 11083; KEGG R01569; MetaNetX MNXR102035

Genes: WU5_RS11360, WU5_RS11365, WU5_RS07770, WU5_RS07825, WU5_RS04465, WU5_RS16770, 1169248.3.1613_11.peg, 1169248.3.1614_10.peg, WU5_RS17175, WU5_RS03990, WU5_RS04080, WU5_RS04455